Two-component system - Buchnera aphidicola Ak (Acyrthosiphon kondoi)
KEGG pathway bak02020
Organism: Buchnera aphidicola Ak (Acyrthosiphon kondoi) (Prokaryotes > Bacteria > Enterobacteria > Buchnera)
Genes are placed on KEGG's reference pathway by orthology. The organism may not use every step.
Class: Environmental Information Processing > Signal transduction

Genes
  yedA (BAKON_283): putative membrane transport protein [K07790]
  ompF (BAKON_361): OmpF-like porin [K09476]
  degP (BAKON_229): serine endoprotease [K04771; EC 3.4.21.107]
  dnaA (BAKON_012): chromosomal replication initiation protein [K02313]
  csrA (BAKON_407): carbon storage regulator [K03563]
